Carnitine shuttle in Homo sapiens
Subsystem of enterocyte_BiGG (Anna-cell/mimeco), a genome-scale metabolic model of Homo sapiens. It holds 7 reactions and 5 genes.
The model file names no subsystems; reactions are grouped by the subsystem or pathway that their identifiers have in BiGG, VMH, KEGG or MetaCyc, so a group may be only a fragment of its pathway.

1. production of Palmitoylcarnitine (C160CPT1), EC 2.3.1.21
   L-Carnitine + Palmitoyl-CoA (n-C16:0CoA) <-> CoA + L-palmitoylcarnitine  (cytosol)
   Genes: CPT1C or CPT1B or CPT1A or CPT1B or CPT1B or CPT1B

2. production of palmitoleoylcarnitine (C161CPT1)
   L-Carnitine + Hexadecenoyl-CoA (n-C16:1CoA) <-> CoA + Hexadecenoyl carnitine  (cytosol)
   Genes: CPT1B or CPT1B or CPT1B or CPT1C or CPT1A or CPT1B

3. transport of Hexadecenoyl-CoA into mitochondrial matrix (C161CPT2)
   CoA + Hexadecenoyl carnitine <-> L-Carnitine + Hexadecenoyl-CoA (n-C16:1CoA)  (mitochondrion)
   Genes: CPT2

4. transport of Octadecenoyl-CoA into mitochondrial matrix (C181CPT2)
   CoA + octadecenoyl carnitine <-> L-Carnitine + Octadecenoyl-CoA (n-C18:1CoA)  (mitochondrion)
   Genes: CPT2

5. carnitine O-aceyltransferase, mitochondrial (CSNAT2m)
   CoA + propionyl-carnitine <-> L-Carnitine + Propanoyl-CoA  (mitochondrion)
   Genes: CRAT

6. production of stearoylcarnitine (C180CPT1)
   L-Carnitine + Stearoyl-CoA (n-C18:0CoA) <-> CoA + stearoylcarnitine  (cytosol)
   Genes: CPT1B or CPT1B or CPT1C or CPT1B or CPT1A or CPT1B

7. transport of Octadecenoyl-CoA into mitochondrial matrix (C181CPT1)
   L-Carnitine + Octadecenoyl-CoA (n-C18:1CoA) <-> CoA + octadecenoyl carnitine  (cytosol)
   Genes: CPT1C or CPT1B or CPT1A or CPT1B or CPT1B or CPT1B

Genes: CPT1C, CPT1B, CPT1A, CPT2, CRAT